BiGGr 562_19823: Murein Recycling
Organism: Escherichia coli (genome 562.19823)
5 reactions and 5 genes.
The model file names no subsystems; reactions are grouped by the subsystem or pathway that their identifiers have in BiGG, VMH, KEGG or MetaCyc, so a group may be only a fragment of its pathway.

1. N-acetylglucosamine kinase, EC 2.7.1.59
   N-acetyl-D-glucosamine + ATP(4-) -> N-acetyl-D-glucosamine 6-phosphate(2-) + ADP(3-) + hydron  (cytosol)
   Genes: NOBPDFOK_03455
   Rhea 17417

2. L-alanyl-gamma-glutamate epimerase, EC 5.1.1.20
   L-alanyl-D-glutamate(1-) <-> L-alanyl-L-glutamate(1-)  (cytosol)
   Genes: NOBPDFOK_03233
   Rhea 28394

3. L-alanyl-gamma-L-glutamate peptidase, EC 3.4.13.18
   L-alanyl-L-glutamate(1-) + water -> L-alanine + L-glutamate(1-)  (cytosol)
   Genes: NOBPDFOK_04316
   Rhea 29335

4. 1,6-anhydrous-N-Acetylmuramate kinase
   1,6-anhydro-N-acetyl-beta-muramate + ATP(4-) + water -> N-acetyl-beta-muramate 6-phosphate + ADP(3-) + hydron  (cytosol)
   Genes: NOBPDFOK_02916

5. D-alanine-D-alanine dipeptidase, EC 3.4.13.22
   D-alanyl-D-alanine zwitterion + water -> 2 D-alanine  (cytosol)
   Genes: NOBPDFOK_03088
   Rhea 20661

Genes: NOBPDFOK_03455, NOBPDFOK_03233, NOBPDFOK_04316, NOBPDFOK_02916, NOBPDFOK_03088